A KEGG organism pathway
Organism: Cyanistes caeruleus (blue tit) (Eukaryotes > Animals > Birds > Passeriformes) (part 5 of 13)
Projected from a reference pathway through KEGG orthologs, so not all of it need apply to this organism.

## Reaction sequence 76
3. Isocitrate <=> 2-Oxoglutarate. Isocitrate + NADP+ <=> Oxalosuccinate + NADPH + H+ (R01899, EC 1.1.1.42). Catalysed by isocitrate dehydrogenase: IDH1 (111932428), IDH2 (111933942). Then: Oxalosuccinate <=> 2-Oxoglutarate + CO2 (R00268, EC 1.1.1.42). Catalysed by isocitrate dehydrogenase: IDH1, IDH2. Alternatively: Isocitrate + NADP+ <=> 2-Oxoglutarate + CO2 + NADPH + H+ (R00267, EC 1.1.1.42). Catalysed by isocitrate dehydrogenase: IDH1, IDH2. Alternatively: Isocitrate + NAD+ <=> 2-Oxoglutarate + CO2 + NADH + H+ (R00709, EC 1.1.1.41). Catalysed by isocitrate dehydrogenase (NAD+): IDH3A (111933896).
4. 2-Oxoglutarate + Enzyme N6-(lipoyl)lysine => [Dihydrolipoyllysine-residue succinyltransferase] S-succinyldihydrolipoyllysine. 2-Oxoglutarate + Thiamin diphosphate <=> 3-Carboxy-1-hydroxypropyl-ThPP + CO2 (R00621, EC 1.2.4.2). Catalysed by 2-oxoglutarate dehydrogenase E1 component: OGDHL (111931588), OGDH (111938921). Then: 3-Carboxy-1-hydroxypropyl-ThPP + Enzyme N6-(lipoyl)lysine <=> [Dihydrolipoyllysine-residue succinyltransferase] S-succinyldihydrolipoyllysine + Thiamin diphosphate (R03316, EC 1.2.4.2). Catalysed by 2-oxoglutarate dehydrogenase E1 component: OGDHL, OGDH. Alternatively: 2-Oxoglutarate + Enzyme N6-(lipoyl)lysine <=> [Dihydrolipoyllysine-residue succinyltransferase] S-succinyldihydrolipoyllysine + CO2 (R01700, EC 1.2.4.2). Catalysed by 2-oxoglutarate dehydrogenase E1 component: OGDHL, OGDH.
5. [Dihydrolipoyllysine-residue succinyltransferase] S-succinyldihydrolipoyllysine => Succinyl-CoA + Enzyme N6-(dihydrolipoyl)lysine. Succinyl-CoA + Enzyme N6-(dihydrolipoyl)lysine <=> CoA + [Dihydrolipoyllysine-residue succinyltransferase] S-succinyldihydrolipoyllysine (R02570, EC 2.3.1.61). Catalysed by 2-oxoglutarate dehydrogenase E2 component (dihydrolipoamide succinyltransferase): DLST (111929973).
6. Enzyme N6-(dihydrolipoyl)lysine <=> Enzyme N6-(lipoyl)lysine. Enzyme N6-(dihydrolipoyl)lysine + NAD+ <=> Enzyme N6-(lipoyl)lysine + NADH + H+ (R07618, EC 1.8.1.4). Catalysed by dihydrolipoyl dehydrogenase: DLD.
7. Succinyl-CoA <=> Succinate. GTP + Succinate + CoA <=> GDP + Orthophosphate + Succinyl-CoA (R00432, EC 6.2.1.4). Catalysed by succinyl-CoA synthetase alpha subunit: SUCLG1 (111928324); succinyl-CoA synthetase beta subunit: SUCLG2 (111934981), SUCLA2 (111938635). Alternatively: ITP + Succinate + CoA <=> IDP + Orthophosphate + Succinyl-CoA (R00727, EC 6.2.1.4). Catalysed by succinyl-CoA synthetase alpha subunit: SUCLG1; succinyl-CoA synthetase beta subunit: SUCLG2, SUCLA2.
8. Succinate <=> Fumarate. Quinone + Succinate <=> Hydroquinone + Fumarate (R02164, EC 1.3.5.1). Catalysed by succinate dehydrogenase (ubiquinone) flavoprotein subunit: SDHA (111925336); succinate dehydrogenase (ubiquinone) iron-sulfur subunit: SDHB (111938517); succinate dehydrogenase (ubiquinone) membrane anchor subunit: SDHD (111939281).
9. Fumarate <=> (S)-Malate. (S)-Malate <=> Fumarate + H2O (R01082, EC 4.2.1.2). Catalysed by fumarate hydratase, class II: FH (111922504).
10. (S)-Malate <=> Oxaloacetate. (S)-Malate + NAD+ <=> Oxaloacetate + NADH + H+ (R00342, EC 1.1.1.37). Catalysed by malate dehydrogenase: MDH1 (111926540); malate dehydrogenase: MDH2 (111937933).

## Reaction sequence 77 (genes listed for only part of it)
1. Dolichyl phosphate D-mannose + [Protein]-L-serine <=> (Man)1 (Ser/Thr)1. Dolichyl phosphate D-mannose + [Protein]-L-serine <=> Dolichyl phosphate + G13027 (R07620, EC 2.4.1.109). Catalysed by dolichyl-phosphate-mannose-protein mannosyltransferase: POMT1 (111922377), POMT2 (111929944).
2. (Man)1 (Ser/Thr)1 <=> (GlcNAc)1 (Man)1 (Ser/Thr)1. UDP-N-acetyl-D-glucosamine + G13027 <=> UDP + G13087 (R11407, EC 2.4.1.312). Catalysed by protein O-mannose beta-1,4-N-acetylglucosaminyltransferase: POMGNT2 (111923526).
3. (GlcNAc)1 (Man)1 (Ser/Thr)1 <=> O-mannose core M3. G13087 + UDP-N-acetyl-D-galactosamine <=> O-mannose core M3 + UDP (R12292, EC 2.4.1.313). Catalysed by beta-1,3-N-acetylgalactosaminyltransferase 2: B3GALNT2 (111927067).
4. O-mannose core M3 <=> Phospho-core M3. O-mannose core M3 + ATP <=> Phospho-core M3 + ADP (R12293, EC 2.7.1.183). Catalysed by glycoprotein-mannosyl O6-kinase: POMK (111927790).
5. New starting compound: CTP + D-Ribitol 5-phosphate <=> CDP-ribitol. CTP + D-Ribitol 5-phosphate <=> Diphosphate + CDP-ribitol (R02921, EC 2.7.7.40). Catalysed by D-ribitol-5-phosphate cytidylyltransferase: CRPPA (111924281).
6. CDP-ribitol + Phospho-core M3 <=> (GalNAc)1 (GlcNAc)1 (Man)1 (Rib-ol)1 (P)2 (Ser/Thr)1. Phospho-core M3 + CDP-ribitol <=> G13093 + CMP (R12294, EC 2.7.8.-). Catalysed by fukutin: FKTN (111941885).
7. (GalNAc)1 (GlcNAc)1 (Man)1 (Rib-ol)1 (P)2 (Ser/Thr)1 <=> (GalNAc)1 (GlcNAc)1 (Man)1 (Rib-ol)2 (P)3 (Ser/Thr)1. G13093 + CDP-ribitol <=> G13094 + CMP (R12295, EC 2.7.8.-). Catalysed by fukutin-related protein: FKRP (111942658).
8. (GalNAc)1 (GlcNAc)1 (Man)1 (Rib-ol)2 (P)3 (Ser/Thr)1 <=> (GalNAc)1 (GlcNAc)1 (Man)1 (Rib-ol)2 (Xyl)1 (P)3 (Ser/Thr)1. UDP-D-xylose + G13094 <=> UDP + G13095 (R12244, EC 2.4.2.61). Catalysed by alpha-dystroglycan beta1,4-xylosyltransferase: RXYLT1 (111932408).
9. (GalNAc)1 (GlcNAc)1 (Man)1 (Rib-ol)2 (Xyl)1 (P)3 (Ser/Thr)1 <=> (GalNAc)1 (GlcA)1 (GlcNAc)1 (Man)1 (Rib-ol)2 (Xyl)1 (P)3 (Ser/Thr)1. Reaction R12296. No gene is listed for this step.
10. (GalNAc)1 (GlcA)1 (GlcNAc)1 (Man)1 (Rib-ol)2 (Xyl)1 (P)3 (Ser/Thr)1 <=> (GalNAc)1 (GlcA)1 (GlcNAc)1 (Man)1 (Rib-ol)2 (Xyl)2 (P)3 (Ser/Thr)1. G13096 + UDP-D-xylose <=> G13097 + UDP (R12297, EC 2.4.2.-). Catalysed by glycosyltransferase-like protein LARGE: LARGE2 (111930188), 111931277, LARGE1 (111935729).
11. (GalNAc)1 (GlcA)1 (GlcNAc)1 (Man)1 (Rib-ol)2 (Xyl)2 (P)3 (Ser/Thr)1 <=> (GalNAc)1 (GlcA)2 (GlcNAc)1 (Man)1 (Rib-ol)2 (Xyl)2 (P)3 (Ser/Thr)1. G13097 + UDP-D-glucuronate <=> G13098 + UDP (R12298, EC 2.4.1.-). Catalysed by glycosyltransferase-like protein LARGE: LARGE2, 111931277, LARGE1.

## Reaction sequence 78 (genes listed for only part of it)
1. 5-Phospho-alpha-D-ribose 1-diphosphate + L-Glutamine <=> 5-Phosphoribosylamine. 5-Phosphoribosylamine + Diphosphate + L-Glutamate <=> L-Glutamine + 5-Phospho-alpha-D-ribose 1-diphosphate + H2O (R01072, EC 2.4.2.14). Catalysed by amidophosphoribosyltransferase: PPAT (111928438).
2. 5-Phosphoribosylamine <=> 5'-Phosphoribosylglycinamide. ATP + 5-Phosphoribosylamine + Glycine <=> ADP + Orthophosphate + 5'-Phosphoribosylglycinamide (R04144, EC 6.3.4.13). Catalysed by phosphoribosylamine--glycine ligase / phosphoribosylglycinamide formyltransferase / phosphoribosylformylglycinamidine cyclo-ligase: GART (111928826), 111928969.
3. 5'-Phosphoribosylglycinamide <=> 5'-Phosphoribosyl-N-formylglycinamide. 10-Formyltetrahydrofolate + 5'-Phosphoribosylglycinamide <=> Tetrahydrofolate + 5'-Phosphoribosyl-N-formylglycinamide (R04325, EC 2.1.2.2). Catalysed by phosphoribosylamine--glycine ligase / phosphoribosylglycinamide formyltransferase / phosphoribosylformylglycinamidine cyclo-ligase: GART, 111928969.
4. 5'-Phosphoribosyl-N-formylglycinamide <=> 2-(Formamido)-N1-(5'-phosphoribosyl)acetamidine. Reaction R04463. No gene is listed for this step.
5. 2-(Formamido)-N1-(5'-phosphoribosyl)acetamidine <=> Aminoimidazole ribotide. ATP + 2-(Formamido)-N1-(5'-phosphoribosyl)acetamidine <=> ADP + Orthophosphate + Aminoimidazole ribotide (R04208, EC 6.3.3.1). Catalysed by phosphoribosylamine--glycine ligase / phosphoribosylglycinamide formyltransferase / phosphoribosylformylglycinamidine cyclo-ligase: GART, 111928969.
6. Aminoimidazole ribotide <=> 5-Carboxyamino-1-(5-phospho-D-ribosyl)imidazole. Reaction R07404. No gene is listed for this step.
7. 5-Carboxyamino-1-(5-phospho-D-ribosyl)imidazole <=> 1-(5-Phospho-D-ribosyl)-5-amino-4-imidazolecarboxylate. Reaction R07405. No gene is listed for this step.
* Alternative to steps 6-7: Aminoimidazole ribotide <=> 1-(5-Phospho-D-ribosyl)-5-amino-4-imidazolecarboxylate. 1-(5-Phospho-D-ribosyl)-5-amino-4-imidazolecarboxylate <=> Aminoimidazole ribotide + CO2 (R04209, EC 4.1.1.21). Catalysed by phosphoribosylaminoimidazole carboxylase / phosphoribosylaminoimidazole-succinocarboxamide synthase: 111928008, PAICS (111928009).
8. 1-(5-Phospho-D-ribosyl)-5-amino-4-imidazolecarboxylate <=> 1-(5'-Phosphoribosyl)-5-amino-4-(N-succinocarboxamide)-imidazole. ATP + 1-(5-Phospho-D-ribosyl)-5-amino-4-imidazolecarboxylate + L-Aspartate <=> ADP + Orthophosphate + 1-(5'-Phosphoribosyl)-5-amino-4-(N-succinocarboxamide)-imidazole (R04591, EC 6.3.2.6). Catalysed by phosphoribosylaminoimidazole carboxylase / phosphoribosylaminoimidazole-succinocarboxamide synthase: 111928008, PAICS.
9. 1-(5'-Phosphoribosyl)-5-amino-4-(N-succinocarboxamide)-imidazole <=> 1-(5'-Phosphoribosyl)-5-amino-4-imidazolecarboxamide. 1-(5'-Phosphoribosyl)-5-amino-4-(N-succinocarboxamide)-imidazole <=> Fumarate + 1-(5'-Phosphoribosyl)-5-amino-4-imidazolecarboxamide (R04559, EC 4.3.2.2). Catalysed by adenylosuccinate lyase: ADSL.
10. 1-(5'-Phosphoribosyl)-5-amino-4-imidazolecarboxamide <=> 1-(5'-Phosphoribosyl)-5-formamido-4-imidazolecarboxamide. 10-Formyltetrahydrofolate + 1-(5'-Phosphoribosyl)-5-amino-4-imidazolecarboxamide <=> Tetrahydrofolate + 1-(5'-Phosphoribosyl)-5-formamido-4-imidazolecarboxamide (R04560, EC 2.1.2.3). Catalysed by phosphoribosylaminoimidazolecarboxamide formyltransferase / IMP cyclohydrolase: ATIC (111931694).
11. 1-(5'-Phosphoribosyl)-5-formamido-4-imidazolecarboxamide <=> IMP. IMP + H2O <=> 1-(5'-Phosphoribosyl)-5-formamido-4-imidazolecarboxamide (R01127, EC 3.5.4.10). Catalysed by phosphoribosylaminoimidazolecarboxamide formyltransferase / IMP cyclohydrolase: ATIC.

## Reaction sequence 79 (genes listed for only part of it)
1. L-Lysine <=> N6-(L-1,3-Dicarboxypropyl)-L-lysine. N6-(L-1,3-Dicarboxypropyl)-L-lysine + NADP+ + H2O <=> L-Lysine + 2-Oxoglutarate + NADPH + H+ (R00716, EC 1.5.1.8). Catalysed by alpha-aminoadipic semialdehyde synthase: AASS (111922957).
2. N6-(L-1,3-Dicarboxypropyl)-L-lysine <=> L-2-Aminoadipate 6-semialdehyde. N6-(L-1,3-Dicarboxypropyl)-L-lysine + NAD+ + H2O <=> L-Glutamate + L-2-Aminoadipate 6-semialdehyde + NADH + H+ (R02313, EC 1.5.1.9). Catalysed by alpha-aminoadipic semialdehyde synthase: AASS.
3. L-2-Aminoadipate 6-semialdehyde <=> L-2-Aminoadipate. L-2-Aminoadipate 6-semialdehyde + NAD+ + H2O <=> L-2-Aminoadipate + NADH + H+ (R03102, EC 1.2.1.31). Catalysed by aldehyde dehydrogenase family 7 member A1: ALDH7A1. Alternatively: L-2-Aminoadipate 6-semialdehyde + NADP+ + H2O <=> L-2-Aminoadipate + NADPH + H+ (R03103, EC 1.2.1.31). Catalysed by aldehyde dehydrogenase family 7 member A1: ALDH7A1.
4. L-2-Aminoadipate <=> 2-Oxoadipate. L-2-Aminoadipate + 2-Oxoglutarate <=> 2-Oxoadipate + L-Glutamate (R01939, EC 2.6.1.39). Catalysed by kynurenine/2-aminoadipate aminotransferase: AADAT (111927908).
5. 2-Oxoadipate + Enzyme N6-(lipoyl)lysine => [Dihydrolipoyllysine-residue succinyltransferase] S-glutaryldihydrolipoyllysine. 2-Oxoadipate + Enzyme N6-(lipoyl)lysine <=> [Dihydrolipoyllysine-residue succinyltransferase] S-glutaryldihydrolipoyllysine + CO2 (R01940, EC 1.2.4.-). Catalysed by 2-oxoadipate dehydrogenase E1 component: DHTKD1 (111923121). Alternatively: 2-Oxoadipate + Thiamin diphosphate <=> 4-Carboxy-1-hydroxybutyryl-ThPP + CO2 (R13166, EC 1.2.4.-). Catalysed by 2-oxoadipate dehydrogenase E1 component: DHTKD1. Then: 4-Carboxy-1-hydroxybutyryl-ThPP + Enzyme N6-(lipoyl)lysine <=> [Dihydrolipoyllysine-residue succinyltransferase] S-glutaryldihydrolipoyllysine + Thiamin diphosphate (R13167, EC 1.2.4.-). Catalysed by 2-oxoadipate dehydrogenase E1 component: DHTKD1.
6. [Dihydrolipoyllysine-residue succinyltransferase] S-glutaryldihydrolipoyllysine => Glutaryl-CoA. Glutaryl-CoA + Enzyme N6-(dihydrolipoyl)lysine <=> CoA + [Dihydrolipoyllysine-residue succinyltransferase] S-glutaryldihydrolipoyllysine (R02571, EC 2.3.1.61). Catalysed by 2-oxoglutarate dehydrogenase E2 component (dihydrolipoamide succinyltransferase): DLST.
* Alternative to steps 5-6: 2-Oxoadipate <=> Glutaryl-CoA. 2-Oxoadipate + CoA + NAD+ <=> Glutaryl-CoA + CO2 + NADH + H+ (R01933, EC 1.2.1.-). Catalysed by dihydrolipoyl dehydrogenase: DLD; 2-oxoglutarate dehydrogenase E2 component (dihydrolipoamide succinyltransferase): DLST; 2-oxoadipate dehydrogenase E1 component: DHTKD1.
7. New starting compound: Enzyme N6-(dihydrolipoyl)lysine <=> Enzyme N6-(lipoyl)lysine. Reaction R07618 (DLD), as in step 6 of reaction sequence 76.
8. From the product of step 6: Glutaryl-CoA <=> Crotonoyl-CoA. Reaction R02488. No gene is listed for this step.
9. Crotonoyl-CoA <=> (S)-3-Hydroxybutanoyl-CoA. Reaction R03026 (ECHS1, EHHADH, HADHA), as in step 26 of reaction sequence 2.
10. (S)-3-Hydroxybutanoyl-CoA <=> Acetoacetyl-CoA. Reaction R01975 (HADH, EHHADH), as in step 27 of reaction sequence 2.

## Reaction sequence 80
1. L-Leucine <=> 4-Methyl-2-oxopentanoate. L-Leucine + 2-Oxoglutarate <=> 4-Methyl-2-oxopentanoate + L-Glutamate (R01090, EC 2.6.1.42). Catalysed by branched-chain amino acid aminotransferase: BCAT1 (111930227), BCAT2 (111945232).
2. 4-Methyl-2-oxopentanoate + Enzyme N6-(lipoyl)lysine => [Dihydrolipoyllysine-residue (2-methylpropanoyl)transferase] S-(3-methylbutanoyl)dihydrolipoyllysine. 4-Methyl-2-oxopentanoate + Thiamin diphosphate <=> 3-Methyl-1-hydroxybutyl-ThPP + CO2 (R07601, EC 1.2.4.4). Catalysed by 2-oxoisovalerate dehydrogenase E1 component subunit beta: BCKDHB (111925781). Then: 3-Methyl-1-hydroxybutyl-ThPP + Enzyme N6-(lipoyl)lysine <=> [Dihydrolipoyllysine-residue (2-methylpropanoyl)transferase] S-(3-methylbutanoyl)dihydrolipoyllysine + Thiamin diphosphate (R07602, EC 1.2.4.4). Catalysed by 2-oxoisovalerate dehydrogenase E1 component subunit beta: BCKDHB.
3. [Dihydrolipoyllysine-residue (2-methylpropanoyl)transferase] S-(3-methylbutanoyl)dihydrolipoyllysine <=> 3-Methylbutanoyl-CoA + Enzyme N6-(dihydrolipoyl)lysine. 3-Methylbutanoyl-CoA + Enzyme N6-(dihydrolipoyl)lysine <=> CoA + [Dihydrolipoyllysine-residue (2-methylpropanoyl)transferase] S-(3-methylbutanoyl)dihydrolipoyllysine (R04097, EC 2.3.1.168). Catalysed by 2-oxoisovalerate dehydrogenase E2 component (dihydrolipoyl transacylase): DBT (111932563).
4. Enzyme N6-(dihydrolipoyl)lysine <=> Enzyme N6-(lipoyl)lysine. Reaction R07618 (DLD), as in step 6 of reaction sequence 76.
5. From the product of step 3: 3-Methylbutanoyl-CoA <=> 3-Methylcrotonyl-CoA. 3-Methylbutanoyl-CoA + FAD <=> 3-Methylcrotonyl-CoA + FADH2 (R04095, EC 1.3.8.4, 1.3.8.7). Catalysed by acyl-CoA dehydrogenase: ACADM, 111936802; isovaleryl-CoA dehydrogenase: IVD (111930499).
6. 3-Methylcrotonyl-CoA <=> 3-Methylglutaconyl-CoA. ATP + 3-Methylcrotonyl-CoA + HCO3- <=> ADP + Orthophosphate + 3-Methylglutaconyl-CoA (R04138, EC 6.4.1.4). Catalysed by 3-methylcrotonyl-CoA carboxylase alpha subunit: MCCC1 (111933371); 3-methylcrotonyl-CoA carboxylase beta subunit: 111932945, MCCC2 (111941270).
7. 3-Methylglutaconyl-CoA <=> (S)-3-Hydroxy-3-methylglutaryl-CoA. (S)-3-Hydroxy-3-methylglutaryl-CoA <=> 3-Methylglutaconyl-CoA + H2O (R02085, EC 4.2.1.18). Catalysed by methylglutaconyl-CoA hydratase: AUH (111941744).
8. (S)-3-Hydroxy-3-methylglutaryl-CoA <=> Acetoacetate. (S)-3-Hydroxy-3-methylglutaryl-CoA <=> Acetyl-CoA + Acetoacetate (R01360, EC 4.1.3.4). Catalysed by hydroxymethylglutaryl-CoA lyase: HMGCLL1 (111925869), HMGCL (111939122).

## Reaction sequence 81
1. 1-Phosphatidyl-D-myo-inositol <=> (GlcNAc)1 (Ino-P)1. UDP-N-acetyl-D-glucosamine + 1-Phosphatidyl-D-myo-inositol <=> UDP + G00143 (R05916, EC 2.4.1.198). Catalysed by phosphatidylinositol N-acetylglucosaminyltransferase subunit A: PIGA (111922839); phosphatidylinositol N-acetylglucosaminyltransferase subunit H: PIGH (111930287); phosphatidylinositol N-acetylglucosaminyltransferase subunit Q: PIGQ (111935846); phosphatidylinositol N-acetylglucosaminyltransferase subunit P: PIGP (111928622); dolichol phosphate-mannose biosynthesis regulatory protein: DPM2 (111945720); phosphatidylinositol N-acetylglucosaminyltransferase subunit Y: PYURF (111928787).
2. (GlcNAc)1 (Ino-P)1 <=> (GlcN)1 (Ino-P)1. G00143 + H2O <=> G00144 + Acetate (R05917, EC 3.5.1.89). Catalysed by N-acetylglucosaminylphosphatidylinositol deacetylase: PIGL (111937957).
3. (GlcN)1 (Ino-P)1 <=> (GlcN)1 (Ino(acyl)-P)1. G00144 + Palmitoyl-CoA <=> G00145 + CoA (R05918, EC 2.3.-.-). Catalysed by glucosaminylphosphatidylinositol acyltransferase: PIGW (111937853).
4. (GlcN)1 (Ino(acyl)-P)1 <=> (GlcN)1 (Ino(acyl)-P)1 (Man)1. Dolichyl phosphate D-mannose + G00145 <=> Dolichyl phosphate + G00146 (R05919, EC 2.4.1.-). Catalysed by GPI mannosyltransferase 1 subunit M: PIGM (111927046); GPI mannosyltransferase 1 subunit X: PIGX (111933723).
5. (GlcN)1 (Ino(acyl)-P)1 (Man)1 <=> (GlcN)1 (Ino(acyl)-P)1 (Man)2. G00146 + Dolichyl phosphate D-mannose <=> G13128 + Dolichyl phosphate (R12350, EC 2.4.1.-). Catalysed by GPI mannosyltransferase 2: PIGV (111939084).
6. (GlcN)1 (Ino(acyl)-P)1 (Man)2 <=> (GlcN)1 (Ino(acyl)-P)1 (Man)2 (EtN)1 (P)1. G13128 + Phosphatidylethanolamine <=> G00148 + 1,2-Diacyl-sn-glycerol (R12351, EC 2.7.-.-). Catalysed by GPI ethanolamine phosphate transferase 1: PIGN (111923868).
7. (GlcN)1 (Ino(acyl)-P)1 (Man)2 (EtN)1 (P)1 <=> (GlcN)1 (Ino(acyl)-P)1 (Man)3 (EtN)1 (P)1. Dolichyl phosphate D-mannose + G00148 <=> Dolichyl phosphate + G00149 (R05922, EC 2.4.1.-). Catalysed by GPI mannosyltransferase 3: PIGB (111934148).
8. (GlcN)1 (Ino(acyl)-P)1 (Man)3 (EtN)1 (P)1 <=> (GlcN)1 (Ino(acyl)-P)1 (Man)3 (EtN)2 (P)2. Phosphatidylethanolamine + G00149 <=> 1,2-Diacyl-sn-glycerol + G13044 (R08107, EC 2.7.-.-). Catalysed by GPI ethanolamine phosphate transferase 2/3 subunit F: PIGF (111927606); GPI ethanolamine phosphate transferase 3 subunit O: PIGO (111941109).
9. (GlcN)1 (Ino(acyl)-P)1 (Man)3 (EtN)2 (P)2 <=> (GlcN)1 (Ino(acyl)-P)1 (Man)3 (EtN)3 (P)3. Phosphatidylethanolamine + G13044 <=> 1,2-Diacyl-sn-glycerol + G13152 (R12702, EC 2.7.-.-). Catalysed by GPI ethanolamine phosphate transferase 2/3 subunit F: PIGF; ethanolamine phosphate transferase 2 subunit G: PIGG (111940903).

## Reaction sequence 82 (genes listed for only part of it)
1. D-Ribulose 1,5-bisphosphate <=> 2-Phosphoglycolate + 3-Phospho-D-glycerate. Reaction R03140. No gene is listed for this step.
2. 2-Phosphoglycolate <=> Glycolate. 2-Phosphoglycolate + H2O <=> Glycolate + Orthophosphate (R01334, EC 3.1.3.18). Catalysed by phosphoglycolate phosphatase: PGP (111936192).
3. Glycolate + Oxygen <=> Glyoxylate + Hydrogen peroxide (R00475, EC 1.1.3.15). Catalysed by (S)-2-hydroxy-acid oxidase: HAO1 (111926453), HAO2 (111938592).
4. Hydrogen peroxide => Oxygen. 2 Hydrogen peroxide <=> Oxygen + 2 H2O (R00009, EC 1.11.1.6). Catalysed by catalase: CAT (111930411).
5. From the product of step 3: Glyoxylate + L-Glutamate <=> 2-Oxoglutarate + Glycine. Glycine + 2-Oxoglutarate <=> Glyoxylate + L-Glutamate (R00372, EC 2.6.1.44). Catalysed by alanine-glyoxylate transaminase / (R)-3-amino-2-methylpropionate-pyruvate transaminase: AGXT2 (111941074); alanine-glyoxylate transaminase / serine-glyoxylate transaminase / serine-pyruvate transaminase: AGXT (111933788).
* Alternative to step 5: Glyoxylate <=> Glycine. L-Alanine + Glyoxylate <=> Pyruvate + Glycine (R00369, EC 2.6.1.44). Catalysed by alanine-glyoxylate transaminase / (R)-3-amino-2-methylpropionate-pyruvate transaminase: AGXT2; alanine-glyoxylate transaminase / serine-glyoxylate transaminase / serine-pyruvate transaminase: AGXT.
6. Glycine <=> L-Serine. Reaction R00945 (SHMT1), as in step 1 of reaction sequence 25.
7. L-Serine + Glyoxylate <=> Hydroxypyruvate + Glycine (R00588, EC 2.6.1.45). Catalysed by alanine-glyoxylate transaminase / serine-glyoxylate transaminase / serine-pyruvate transaminase: AGXT.
8. Hydroxypyruvate <=> D-Glycerate. D-Glycerate + NAD+ <=> Hydroxypyruvate + NADH + H+ (R01388, EC 1.1.1.81). Catalysed by glyoxylate/hydroxypyruvate reductase: GRHPR (111942935). Alternatively: D-Glycerate + NADP+ <=> Hydroxypyruvate + NADPH + H+ (R01392, EC 1.1.1.79, 1.1.1.81). Catalysed by glyoxylate/hydroxypyruvate reductase: GRHPR.
9. D-Glycerate <=> 3-Phospho-D-glycerate. Reaction R01514. No gene is listed for this step.
10. From the product of step 7: Glycine <=> Ammonia. Reaction R01221 (GLDC, DLD, AMT, GCSH), as in step 4 of reaction sequence 38.

## Reaction sequence 83 (genes listed for only part of it)
1. GTP <=> Formamidopyrimidine nucleoside triphosphate. Reaction R00428 (GCH1), as in step 1 of reaction sequence 19.
2. Formamidopyrimidine nucleoside triphosphate <=> 2,5-Diaminopyrimidine nucleoside triphosphate. Reaction R05046 (GCH1), as in step 2 of reaction sequence 19.
3. 2,5-Diaminopyrimidine nucleoside triphosphate <=> 2,5-Diamino-6-(5'-triphosphoryl-3',4'-trihydroxy-2'-oxopentyl)-amino-4-oxopyrimidine. Reaction R05048 (GCH1), as in step 3 of reaction sequence 19.
4. 2,5-Diamino-6-(5'-triphosphoryl-3',4'-trihydroxy-2'-oxopentyl)-amino-4-oxopyrimidine <=> 7,8-Dihydroneopterin 3'-triphosphate. Reaction R04639 (GCH1), as in step 4 of reaction sequence 19.
5. 7,8-Dihydroneopterin 3'-triphosphate <=> Dihydroneopterin phosphate. Reaction R04638. No gene is listed for this step.
6. Dihydroneopterin phosphate <=> 7,8-Dihydroneopterin. Reaction R04621. No gene is listed for this step.
* Alternative to steps 5-6: 7,8-Dihydroneopterin 3'-triphosphate <=> 7,8-Dihydroneopterin. 7,8-Dihydroneopterin 3'-triphosphate + 3 H2O <=> 7,8-Dihydroneopterin + 3 Orthophosphate (R04620, EC 3.1.3.1). Catalysed by alkaline phosphatase: ALPI (111933403), 111933413, ALPL (111938447).
7. 7,8-Dihydroneopterin <=> 6-(Hydroxymethyl)-7,8-dihydropterin. Reaction R03504. No gene is listed for this step.
8. 6-(Hydroxymethyl)-7,8-dihydropterin <=> 6-Hydroxymethyl-7,8-dihydropterin diphosphate. Reaction R03503. No gene is listed for this step.
9. From the product of step 7: 6-(Hydroxymethyl)-7,8-dihydropterin <=> Dihydropteroate. Reaction R03066. No gene is listed for this step.
10. From the product of step 8: 6-Hydroxymethyl-7,8-dihydropterin diphosphate <=> Dihydropteroate. Reaction R03067. No gene is listed for this step.
11. Dihydropteroate <=> Dihydrofolate. ATP + Dihydropteroate + L-Glutamate <=> ADP + Orthophosphate + Dihydrofolate (R02237, EC 6.3.2.17). Catalysed by folylpolyglutamate synthase: FPGS (111936956).
12. Dihydrofolate <=> Tetrahydrofolate. Tetrahydrofolate + NAD+ <=> Dihydrofolate + NADH + H+ (R00936, EC 1.5.1.3). Catalysed by dihydrofolate reductase: DHFR (111941660). Alternatively: Tetrahydrofolate + NADP+ <=> Dihydrofolate + NADPH + H+ (R00939, EC 1.5.1.3). Catalysed by dihydrofolate reductase: DHFR.

## Reaction sequence 84 (genes listed for only part of it)
1. (GlcNAc)3 (Man)5 (Asn)1 <=> (GlcNAc)3 (Man)3 (Asn)1. G00013 + 2 H2O <=> G00014 + 2 alpha-D-Mannose (R05984, EC 3.2.1.114). Catalysed by alpha-mannosidase II: MAN2A1 (111940865), MAN2A2 (111943021).
2. (GlcNAc)3 (Man)3 (Asn)1 <=> (GlcNAc)4 (Man)3 (Asn)1. Reaction R05985. No gene is listed for this step.
3. (GlcNAc)4 (Man)3 (Asn)1 <=> (GlcNAc)5 (Man)3 (Asn)1. UDP-N-acetyl-D-glucosamine + G00015 <=> UDP + G00019 (R05986, EC 2.4.1.144). Catalysed by beta-1,4-mannosyl-glycoprotein beta-1,4-N-acetylglucosaminyltransferase: MGAT3 (111934874).
4. From the product of step 2: (GlcNAc)4 (Man)3 (Asn)1 <=> (GlcNAc)5 (Man)3 (Asn)1. UDP-N-acetyl-D-glucosamine + G00015 <=> UDP + G00020 (R05987, EC 2.4.1.145). Catalysed by alpha-1,3-mannosylglycoprotein beta-1,4-N-acetylglucosaminyltransferase A/B: MGAT4A (111921963), MGAT4D (111928904), MGAT4B (111935403).
5. (GlcNAc)5 (Man)3 (Asn)1 <=> (GlcNAc)6 (Man)3 (Asn)1. UDP-N-acetyl-D-glucosamine + G00020 <=> UDP + G00021 (R05991, EC 2.4.1.155). Catalysed by alpha-1,3(6)-mannosylglycoprotein beta-1,6-N-acetyl-glucosaminyltransferase: MGAT5 (111932311); mannosyl alpha-1,6-glycoprotein beta-1,6-N-acetyl-glucosaminyltransferase, isozyme B: MGAT5B (111937261).
6. (GlcNAc)6 (Man)3 (Asn)1 <=> (GlcNAc)7 (Man)3 (Asn)1. UDP-N-acetyl-D-glucosamine + G00021 <=> UDP + G00022 (R05992, EC 2.4.1.201). Catalysed by alpha-1,3-mannosylglycoprotein beta-1,4-N-acetylglucosaminyltransferase C: MGAT4C (111933425), 111939621.
7. From the product of step 2: (GlcNAc)4 (Man)3 (Asn)1 <=> Core fucose. GDP-L-fucose + G00015 <=> GDP + Core fucose (R05988, EC 2.4.1.68). Catalysed by glycoprotein 6-alpha-L-fucosyltransferase: FUT8 (111930152).
8. Core fucose <=> (Gal)2 (GlcNAc)4 (LFuc)1 (Man)3 (Asn)1. 2 UDP-D-galactose + Core fucose <=> 2 UDP + G00017 (R05989, EC 2.4.1.38). Catalysed by beta-1,4-galactosyltransferase 1: B4GALT1 (111941228); beta-1,4-galactosyltransferase 2: B4GALT2 (111933140); beta-1,4-galactosyltransferase 3: 111939118.
9. (Gal)2 (GlcNAc)4 (LFuc)1 (Man)3 (Asn)1 <=> DS 3. 2 CMP-N-acetylneuraminate + G00017 <=> 2 CMP + DS 3 (R05990, EC 2.4.3.1). Catalysed by beta-galactoside alpha-2,6-sialyltransferase (sialyltransferase 1): ST6GAL1 (111933760).

## Reaction sequence 85 (genes listed for only part of it)
1. L-Methionine <=> S-Adenosyl-L-methionine. Reaction R00177 (MAT1A, MAT2B, MAT2A), as in step 1 of reaction sequence 33.
2. S-Adenosyl-L-methionine <=> S-Adenosylmethioninamine. S-Adenosyl-L-methionine + H+ <=> S-Adenosylmethioninamine + CO2 (R00178, EC 4.1.1.50). Catalysed by S-adenosylmethionine decarboxylase: AMD1 (111927149).
3. S-Adenosylmethioninamine <=> 5'-Methylthioadenosine. Reaction R01920. No gene is listed for this step.
4. 5'-Methylthioadenosine <=> 5-Methylthio-D-ribose. Reaction R01401. No gene is listed for this step.
5. 5-Methylthio-D-ribose <=> S-Methyl-5-thio-D-ribose 1-phosphate. Reaction R04143. No gene is listed for this step.
* Alternative to steps 4-5: 5'-Methylthioadenosine <=> S-Methyl-5-thio-D-ribose 1-phosphate. 5'-Methylthioadenosine + Orthophosphate <=> Adenine + S-Methyl-5-thio-D-ribose 1-phosphate (R01402, EC 2.4.2.28). Catalysed by 5'-methylthioadenosine phosphorylase: MTAP (111941223); purine-nucleoside/S-methyl-5'-thioadenosine phosphorylase / adenosine deaminase: LACC1.
6. S-Methyl-5-thio-D-ribose 1-phosphate <=> S-Methyl-5-thio-D-ribulose 1-phosphate. Reaction R04420. No gene is listed for this step.
7. S-Methyl-5-thio-D-ribulose 1-phosphate <=> 2,3-Diketo-5-methylthiopentyl-1-phosphate. S-Methyl-5-thio-D-ribulose 1-phosphate <=> 2,3-Diketo-5-methylthiopentyl-1-phosphate + H2O (R07392, EC 4.2.1.109). Catalysed by methylthioribulose-1-phosphate dehydratase: APIP (111930114).
8. 2,3-Diketo-5-methylthiopentyl-1-phosphate <=> 2-Hydroxy-3-keto-5-methylthiopentenyl-1-phosphate. Reaction R07393. No gene is listed for this step.
9. 2-Hydroxy-3-keto-5-methylthiopentenyl-1-phosphate <=> 1,2-Dihydroxy-5-(methylthio)pent-1-en-3-one. Reaction R07394. No gene is listed for this step.
* Alternative to steps 8-9: 2,3-Diketo-5-methylthiopentyl-1-phosphate <=> 1,2-Dihydroxy-5-(methylthio)pent-1-en-3-one. 2,3-Diketo-5-methylthiopentyl-1-phosphate + H2O <=> 1,2-Dihydroxy-5-(methylthio)pent-1-en-3-one + Orthophosphate (R07395, EC 3.1.3.77). Catalysed by enolase-phosphatase E1: ENOPH1 (111928811).
10. 1,2-Dihydroxy-5-(methylthio)pent-1-en-3-one <=> 4-Methylthio-2-oxobutanoic acid. 1,2-Dihydroxy-5-(methylthio)pent-1-en-3-one + Oxygen <=> 4-Methylthio-2-oxobutanoic acid + Formate (R07364, EC 1.13.11.54). Catalysed by 1,2-dihydroxy-3-keto-5-methylthiopentene dioxygenase: ADI1 (111925927).
11. 4-Methylthio-2-oxobutanoic acid <=> L-Methionine. 4-Methylthio-2-oxobutanoic acid + L-Glutamate <=> L-Methionine + 2-Oxoglutarate (R07396, EC 2.6.1.5). Catalysed by tyrosine aminotransferase: TAT.

## Reaction sequence 86 (genes listed for only part of it)
1. L-Glutamate <=> L-Glutamyl-tRNA(Glu). tRNA(Glu) + L-Glutamate + ATP <=> L-Glutamyl-tRNA(Glu) + Diphosphate + AMP (R05578, EC 6.1.1.17). Catalysed by glutamyl-tRNA synthetase: EARS2 (111922602); bifunctional glutamyl/prolyl-tRNA synthetase: EPRS1 (111926217).
2. L-Glutamyl-tRNA(Glu) <=> (S)-4-Amino-5-oxopentanoate. Reaction R04109. No gene is listed for this step.
3. (S)-4-Amino-5-oxopentanoate <=> 5-Aminolevulinate. Reaction R02272. No gene is listed for this step.
4. 5-Aminolevulinate <=> Porphobilinogen. 2 5-Aminolevulinate <=> Porphobilinogen + 2 H2O (R00036, EC 4.2.1.24). Catalysed by porphobilinogen synthase: ALAD (111944767).

The pathway described above: Metabolic pathways - Cyanistes caeruleus (blue tit)
KEGG pathway ccae01100
